4-hydroxyphenylacetate degradation in Zea mays
Subsystem of v1 (niazchebuet/mazie_CH), a genome-scale metabolic model of Zea mays. It holds 4 reactions and 3 genes.
The model file names no subsystems; reactions are grouped by the subsystem or pathway that their identifiers have in BiGG, VMH, KEGG or MetaCyc, so a group may be only a fragment of its pathway.

1. rxn02882
   H2O + 2-Oxohept-3-Enedioate <-> 4-Hydroxy-2-Oxo-Heptanedioate  ( Bundle sheath plastid)
   Genes: LOC100273566 [GRMZM2G024482]

2. 4-hydroxy-2-oxo-heptandioate succinate semialdehyde-lyase (pyruvate-forming)
   4-Hydroxy-2-Oxo-Heptanedioate -> Pyruvate + Succ-S-Ald  ( Bundle sheath plastid)
   Genes: LOC100282861 [GRMZM2G043887] or aos2 [GRMZM2G002178]

3. rxn02882
   H2O + 2-Oxohept-3-Enedioate <-> 4-Hydroxy-2-Oxo-Heptanedioate  ( Mesophyll plastid)
   Genes: LOC100273566 [GRMZM2G024482]

4. 4-hydroxy-2-oxo-heptandioate succinate semialdehyde-lyase (pyruvate-forming)
   4-Hydroxy-2-Oxo-Heptanedioate -> Pyruvate + Succ-S-Ald  ( Mesophyll plastid)
   Genes: LOC100282861 [GRMZM2G043887] or aos2 [GRMZM2G002178]